47715.587 (emmamglass/ProbioticsAndWomensHealth): Glycerolipid metabolism
Organism: Lacticaseibacillus rhamnosus
7 reactions and 20 genes.
The model file names no subsystems; reactions are grouped by the subsystem or pathway that their identifiers have in BiGG, VMH, KEGG or MetaCyc, so a group may be only a fragment of its pathway.
Gene identifiers with a prefix, such as orn:DV701_17895, appear to be sequence matches in KEGG and can belong to other species.

1. Phosphatidylglycerol:Membrane-Derived-Oligosaccharide-D-Glucose Glycerophosphotransferase, EC 2.7.8.20
   Diglucosyl-diacylglycerol + Phosphatidylglycerol ⇌ Glycerophosphoglycoglycerolipid + 1,2-Diacyl-sn-glycerol  (cytosol)
   Genes: orn:DV701_17895 or lrl:LC705_00824 or plut:EI981_02430 or lrl:LC705_01159

2. ATP:1,2-diacylglycerol 3-phosphotransferase, EC 2.7.1.107
   ATP + 1,2-Diacyl-sn-glycerol ⇌ 1,2-diacyl-sn-glycerol 3-phosphate + ADP + H+  (cytosol)
   Genes: apr:Apre_0330 or vte:BHY08_08695 or jeo:JMA_07860 or lrl:LC705_01100

3. Digalactosyl-diacylglycerol galactohydrolase, EC 3.2.1.22
   2,3-Di-O-acyl-1-O-(6-O-alpha-D-galactosyl-beta-D-galactosyl)-D- glycerol + H2O ⇌ MGDG + alpha-D-Galactose  (cytosol)
   Genes: lro:LOCK900_2696 or lro:LOCK900_0969 or lra:LRHK_2077 or lrc:LOCK908_2141

4. Monoacylglycerol Acylhydrolase, EC 3.1.1.23, 3.1.1.79
   Glyceride + H2O ⇌ Carboxylic acid + H+ + Glycerol  (cytosol)
   Genes: sdo:SD1155_03255

5. ATP:glycerol 3-phosphotransferase, EC 2.7.1.30
   ATP + Glycerol ⇌ ADP + H+ + Glycerol-3-phosphate  (cytosol)
   Genes: lrh:LGG_00644 or lra:LRHK_2762

6. Sn-Glycerol-3-Phosphate Phosphohydrolase, EC 3.1.3.21
   Glycerol-3-phosphate + H2O → Glycerol + Phosphate  (cytosol)
   Genes: vpn:A21D_00453 or bya:BANAU_0491 or apak:AP3564_14910 or jte:ASJ30_01335

7. Glycerol:Nad+ 2-Oxidoreductase, EC 1.1.1.6
   NAD + Glycerol ⇌ NADH + H+ + Glycerone  (cytosol)
   Genes: syp:SYNPCC7002_A0605